Two-component system - Burkholderia pseudomallei MSHR346
KEGG pathway bpr02020
Organism: Burkholderia pseudomallei MSHR346 (Prokaryotes > Bacteria > Betaproteobacteria > Burkholderia)
Projected from a reference pathway through KEGG orthologs, so not all of it need apply to this organism.
Class: Environmental Information Processing > Signal transduction

Interactions and regulation (reference wiring, genes placed by orthology)
- Orthophosphate is linked to phoR (relation type not given).
- phoR activates phoB/GBP346_B1598 [phoB] by phosphorylation.
- phoB/GBP346_B1598 [phoB] induces expression of GBP346_A0309 [ALP]/GBP346_A0310 [ALP].
- Potassium cation is linked to GBP346_A1094 [envZ]/GBP346_A2466 [envZ] (relation type not given).
- GBP346_A1094 [envZ]/GBP346_A2466 [envZ] activates ompR/GBP346_A2465 [ompR] by phosphorylation.
- Copper is linked to GBP346_B0770 [cusS]/GBP346_B2156 [cusS] (relation type not given).
- GBP346_B0770 [cusS]/GBP346_B2156 [cusS] activates GBP346_B0771 [cusR]/GBP346_B2155 [cusR] by phosphorylation.
- GBP346_B0771 [cusR]/GBP346_B2155 [cusR] induces expression of GBP346_A0237 [cusC], GBP346_A0240 [cusF], GBP346_A0238 [cusB] and GBP346_A0239 [cusA].
- Potassium cation activates GBP346_A1269 [kdpD].
- GBP346_A1269 [kdpD] activates GBP346_A1270 [kdpE] by phosphorylation.
- GBP346_A1270 [kdpE] induces expression of kdpA, kdpB and kdpC.

Genes
- phoR (GBP346_A1526): phosphate regulon sensor kinase PhoR [K07636; EC 2.7.13.3]
- phoB (GBP346_A1525): phosphate regulon transcriptional regulatory protein PhoB [K07657]
- GBP346_B1598: DNA-binding response regulator [K07657]
- GBP346_A0309: alkaline phosphatase family protein [K01077; EC 3.1.3.1]
- GBP346_A0310: alkaline phosphatase family protein [K01077; EC 3.1.3.1]
- pstS (GBP346_A1520): phosphate ABC transporter, phosphate-binding protein PstS [K02040]
- GBP346_A1094: signal transduction histidine kinase [K07638; EC 2.7.13.3]
- GBP346_A2466: RisS protein [K07638; EC 2.7.13.3]
- ompR (GBP346_A1093): DNA-binding response regulator OmpR [K07659]
- GBP346_A2465: osmolarity response regulator [K07659]
- GBP346_A0776: serine protease [K04771; EC 3.4.21.107]
- GBP346_A1687: peptidase s1, chymotrypsin:pdz/dhr/glgf [K04771; EC 3.4.21.107]
- GBP346_A2964: putative serine protease MucD [K04771; EC 3.4.21.107]
- GBP346_A1387: membrane fusion protein MdtA [K07799]
- GBP346_A2654: efflux transporter, RND family, MFP subunit [K07799]
- GBP346_A1386: multidrug resistance protein MdtB (Multidrug transporter mdtB) [K07788]
- GBP346_A2655: multidrug resistance protein MdtB (Multidrug transporter mdtB) [K07788]
- GBP346_A1385: multidrug resistance protein MdtC (Multidrug transporter mdtC) [K07789]
- GBP346_B0770: sensor protein IrlS [K07644; EC 2.7.13.3]
- GBP346_B2156: sensor protein IrlS [K07644; EC 2.7.13.3]
- GBP346_B0771: transcriptional activator protein IrlR [K07665]
- GBP346_B2155: transcriptional activator protein IrlR [K07665]
- GBP346_A0237: outer membrane efflux protein [K07796]
- GBP346_A0240: efflux transporter, RND family, MFP subunit [K07810]
- GBP346_A0238: efflux transporter, RND family, MFP subunit [K07798]
- GBP346_A0239: cation efflux system protein CusA [K07787]
- GBP346_A3386: conserved domain protein [K02403]
- GBP346_A4046: transcriptional activator FlhD [K02403]
- GBP346_A4045: transcriptional activator FlhC [K02402]
- GBP346_A4057: A-type flagellin [K02406]
- GBP346_A4026: RNA polymerase sigma factor for flagellar operon (Sigma-F factor)(Sigma-28) [K02405]
- GBP346_A4044: chemotaxis protein MotA [K02556]
- GBP346_A1269: sensor protein KdpD [K07646; EC 2.7.13.3]
- GBP346_A1270: KDP operon transcriptional regulatory protein KdpE [K07667]
- kdpA (GBP346_A1265): K+-transporting ATPase, [K01546]
- kdpB (GBP346_A1266): K+-transporting ATPase, [K01547; EC 7.2.2.6]
- kdpC (GBP346_A1267): K+-transporting ATPase, [K01548]
